Pathway: 2-Oxocarboxylic acid metabolism - Gordonia pseudamarae
KEGG pathway gpd01210
Organism: Gordonia pseudamarae (Prokaryotes > Bacteria > Actinomycetota > Gordonia)
Genes are placed on KEGG's reference pathway by orthology. The organism may not use every step.
Class: Pathway map

Valine/isoleucine biosynthesis, pyruvate => valine / 2-oxobutanoate => isoleucine (module M00019, complete in this genome):
Step 1: Pyruvate => (S)-2-Acetolactate. (S)-2-Acetolactate + CO2 <=> 2 Pyruvate (R00226, EC 2.2.1.6). Catalysed by acetolactate synthase I/II/III large subunit: GII33_12700, GII33_14720; acetolactate synthase I/III small subunit: ilvN (GII33_14715).
Step 2: (S)-2-Acetolactate <=> 3-Hydroxy-3-methyl-2-oxobutanoic acid (R05071, EC 1.1.1.86). Catalysed by ketol-acid reductoisomerase: ilvC (GII33_14710).
Step 3: 3-Hydroxy-3-methyl-2-oxobutanoic acid => (R)-2,3-Dihydroxy-3-methylbutanoate. (R)-2,3-Dihydroxy-3-methylbutanoate + NADP+ <=> 3-Hydroxy-3-methyl-2-oxobutanoic acid + NADPH + H+ (R04440, EC 1.1.1.86). Catalysed by ketol-acid reductoisomerase: ilvC.
- Alternative to steps 2-3: (S)-2-Acetolactate => (R)-2,3-Dihydroxy-3-methylbutanoate. (R)-2,3-Dihydroxy-3-methylbutanoate + NADP+ <=> (S)-2-Acetolactate + NADPH + H+ (R04439, EC 1.1.1.86). Catalysed by ketol-acid reductoisomerase: ilvC.
Step 4: (R)-2,3-Dihydroxy-3-methylbutanoate => 3-Methyl-2-oxobutanoic acid. (R)-2,3-Dihydroxy-3-methylbutanoate <=> 3-Methyl-2-oxobutanoic acid + H2O (R04441, EC 4.2.1.9). Catalysed by dihydroxy-acid dehydratase: ilvD (GII33_14730).
Step 5: 3-Methyl-2-oxobutanoic acid <=> L-Valine. L-Valine + 2-Oxoglutarate <=> 3-Methyl-2-oxobutanoic acid + L-Glutamate (R01214, EC 2.6.1.42). Catalysed by branched-chain amino acid aminotransferase: GII33_13650.
Step 6: New starting compound: 2-Oxobutanoate => (S)-2-Aceto-2-hydroxybutanoate. Pyruvate + 2-Oxobutanoate <=> (S)-2-Aceto-2-hydroxybutanoate + CO2 (R08648, EC 2.2.1.6). Catalysed by acetolactate synthase I/II/III large subunit: GII33_12700, GII33_14720; acetolactate synthase I/III small subunit: ilvN.
Step 7: (S)-2-Aceto-2-hydroxybutanoate <=> (R)-3-Hydroxy-3-methyl-2-oxopentanoate (R05069, EC 1.1.1.86). Catalysed by ketol-acid reductoisomerase: ilvC.
Step 8: (R)-3-Hydroxy-3-methyl-2-oxopentanoate => (R)-2,3-Dihydroxy-3-methylpentanoate. (R)-2,3-Dihydroxy-3-methylpentanoate + NADP+ <=> (R)-3-Hydroxy-3-methyl-2-oxopentanoate + NADPH + H+ (R05068, EC 1.1.1.86). Catalysed by ketol-acid reductoisomerase: ilvC.
Step 9: (R)-2,3-Dihydroxy-3-methylpentanoate => (S)-3-Methyl-2-oxopentanoic acid. (R)-2,3-Dihydroxy-3-methylpentanoate <=> (S)-3-Methyl-2-oxopentanoic acid + H2O (R05070, EC 4.2.1.9). Catalysed by dihydroxy-acid dehydratase: ilvD.
Step 10: (S)-3-Methyl-2-oxopentanoic acid <=> L-Isoleucine. L-Isoleucine + 2-Oxoglutarate <=> (S)-3-Methyl-2-oxopentanoic acid + L-Glutamate (R02199, EC 2.6.1.42). Catalysed by branched-chain amino acid aminotransferase: GII33_13650.

Citrate cycle, first carbon oxidation, oxaloacetate => 2-oxoglutarate (module M00010, complete in this genome):
Step 1: Oxaloacetate + Acetyl-CoA => Citrate. Citrate + CoA <=> Acetyl-CoA + H2O + Oxaloacetate (R00351, EC 2.3.3.1, 2.3.3.5). Catalysed by citrate synthase: GII33_04830, GII33_04835, GII33_05250, GII33_05280; 2-methylcitrate synthase: GII33_07505.
Step 2: Citrate => Isocitrate. Citrate <=> cis-Aconitate + H2O (R01325, EC 4.2.1.3). Catalysed by aconitate hydratase A / 2-methylisocitrate dehydratase: acnA (GII33_11460). Then: Isocitrate <=> cis-Aconitate + H2O (R01900, EC 4.2.1.3). Catalysed by aconitate hydratase A / 2-methylisocitrate dehydratase: acnA. Alternatively: Citrate <=> Isocitrate (R01324, EC 4.2.1.3). Catalysed by aconitate hydratase A / 2-methylisocitrate dehydratase: acnA.
Step 3: Isocitrate => 2-Oxoglutarate. Isocitrate + NADP+ <=> Oxalosuccinate + NADPH + H+ (R01899, EC 1.1.1.42). Catalysed by isocitrate dehydrogenase: GII33_10760. Then: Oxalosuccinate <=> 2-Oxoglutarate + CO2 (R00268, EC 1.1.1.42). Catalysed by isocitrate dehydrogenase: GII33_10760. Alternatively: Isocitrate + NADP+ <=> 2-Oxoglutarate + CO2 + NADPH + H+ (R00267, EC 1.1.1.42). Catalysed by isocitrate dehydrogenase: GII33_10760.

Ornithine biosynthesis, glutamate => ornithine (module M00028, complete in this genome):
Step 1: L-Glutamate => N-Acetyl-L-glutamate. Acetyl-CoA + L-Glutamate <=> CoA + N-Acetyl-L-glutamate (R00259, EC 2.3.1.1). Catalysed by amino-acid N-acetyltransferase: GII33_09740; glutamate N-acetyltransferase / amino-acid N-acetyltransferase: argJ (GII33_12685); N-acetylglutamate synthase: GII33_20200.
Step 2: N-Acetyl-L-glutamate => N-Acetyl-L-glutamate 5-phosphate. ATP + N-Acetyl-L-glutamate <=> ADP + N-Acetyl-L-glutamate 5-phosphate (R02649, EC 2.7.2.8). Catalysed by acetylglutamate kinase: argB (GII33_12680).
Step 3: N-Acetyl-L-glutamate 5-phosphate => N-Acetyl-L-glutamate 5-semialdehyde. N-Acetyl-L-glutamate 5-semialdehyde + Orthophosphate + NADP+ <=> N-Acetyl-L-glutamate 5-phosphate + NADPH + H+ (R03443, EC 1.2.1.38). Catalysed by N-acetyl-gamma-glutamyl-phosphate reductase: GII33_12690.
Step 4: N-Acetyl-L-glutamate 5-semialdehyde => N-Acetylornithine. N-Acetylornithine + 2-Oxoglutarate <=> N-Acetyl-L-glutamate 5-semialdehyde + L-Glutamate (R02283, EC 2.6.1.11). Catalysed by acetylornithine/N-succinyldiaminopimelate aminotransferase: GII33_12675.
Step 5: N-Acetylornithine => L-Ornithine. N-Acetylornithine + H2O <=> Acetate + L-Ornithine (R00669, EC 3.5.1.16). Catalysed by acetylornithine deacetylase: GII33_03520. Alternatively: N-Acetylornithine + L-Glutamate <=> L-Ornithine + N-Acetyl-L-glutamate (R02282, EC 2.3.1.35). Catalysed by glutamate N-acetyltransferase / amino-acid N-acetyltransferase: argJ.

Leucine biosynthesis, 2-oxoisovalerate => 2-oxoisocaproate (module M00432, complete in this genome):
Step 1: 3-Methyl-2-oxobutanoic acid + Acetyl-CoA => alpha-Isopropylmalate. alpha-Isopropylmalate + CoA <=> Acetyl-CoA + 3-Methyl-2-oxobutanoic acid + H2O (R01213, EC 2.3.3.13). Catalysed by 2-isopropylmalate synthase: leuA (GII33_20895).
Step 2: alpha-Isopropylmalate => (2R,3S)-3-Isopropylmalate. alpha-Isopropylmalate <=> 2-Isopropylmaleate + H2O (R03968, EC 4.2.1.33). Catalysed by 3-isopropylmalate/(R)-2-methylmalate dehydratase large subunit: leuC (GII33_14620); 3-isopropylmalate/(R)-2-methylmalate dehydratase small subunit: leuD (GII33_14615). Then: (2R,3S)-3-Isopropylmalate <=> 2-Isopropylmaleate + H2O (R04001, EC 4.2.1.33). Catalysed by 3-isopropylmalate/(R)-2-methylmalate dehydratase large subunit: leuC; 3-isopropylmalate/(R)-2-methylmalate dehydratase small subunit: leuD.
Step 3: (2R,3S)-3-Isopropylmalate => 4-Methyl-2-oxopentanoate. (2R,3S)-3-Isopropylmalate + NAD+ <=> (2S)-2-Isopropyl-3-oxosuccinate + NADH + H+ (R04426, EC 1.1.1.85). Catalysed by 3-isopropylmalate dehydrogenase: GII33_12895, GII33_14675. Then: 4-Methyl-2-oxopentanoate + CO2 <=> (2S)-2-Isopropyl-3-oxosuccinate (R01652). Non-enzymatic.

Ectoine biosynthesis, aspartate => ectoine (module M00033, complete in this genome):
Step 1: L-Aspartate => 4-Phospho-L-aspartate. ATP + L-Aspartate <=> ADP + 4-Phospho-L-aspartate (R00480, EC 2.7.2.4). Catalysed by aspartate kinase: GII33_20855.
Step 2: 4-Phospho-L-aspartate => L-Aspartate 4-semialdehyde. L-Aspartate 4-semialdehyde + Orthophosphate + NADP+ <=> 4-Phospho-L-aspartate + NADPH + H+ (R02291, EC 1.2.1.11). Catalysed by aspartate-semialdehyde dehydrogenase: GII33_20850.
Step 3: L-Aspartate 4-semialdehyde => L-2,4-Diaminobutanoate. L-Glutamate + L-Aspartate 4-semialdehyde <=> 2-Oxoglutarate + L-2,4-Diaminobutanoate (R06977, EC 2.6.1.76). Catalysed by diaminobutyrate-2-oxoglutarate transaminase: ectB (GII33_08940).
Step 4: L-2,4-Diaminobutanoate => N(gamma)-Acetyldiaminobutyrate. L-2,4-Diaminobutanoate + Acetyl-CoA <=> N(gamma)-Acetyldiaminobutyrate + CoA (R06978, EC 2.3.1.178). Catalysed by L-2,4-diaminobutyric acid acetyltransferase: ectA (GII33_08945).
Step 5: N(gamma)-Acetyldiaminobutyrate => Ectoine. N(gamma)-Acetyldiaminobutyrate <=> H2O + Ectoine (R06979, EC 4.2.1.108). Catalysed by L-ectoine synthase: ectC (GII33_08935).

Isoleucine biosynthesis, pyruvate => 2-oxobutanoate (module M00535, partly present):
Step 1: Pyruvate => (R)-2-Methylmalate. Reaction R07399. No gene is listed for this step.
Step 2: (R)-2-Methylmalate => 2-Methylmaleate. (R)-2-Methylmalate <=> 2-Methylmaleate + H2O (R03896, EC 4.2.1.35). Catalysed by 3-isopropylmalate/(R)-2-methylmalate dehydratase large subunit: leuC; 3-isopropylmalate/(R)-2-methylmalate dehydratase small subunit: leuD.
Step 3: 2-Methylmaleate => D-erythro-3-Methylmalate. 2-Methylmaleate + H2O <=> D-erythro-3-Methylmalate (R03898, EC 4.2.1.35). Catalysed by 3-isopropylmalate/(R)-2-methylmalate dehydratase large subunit: leuC; 3-isopropylmalate/(R)-2-methylmalate dehydratase small subunit: leuD.
Step 4: D-erythro-3-Methylmalate => 2-Oxobutanoate. 2-Oxobutanoate + CO2 + NADH + H+ <=> D-erythro-3-Methylmalate + NAD+ (R00994, EC 1.1.1.85). Catalysed by 3-isopropylmalate dehydrogenase: GII33_12895, GII33_14675.

Further reactions:
- 2-Oxoglutarate <=> L-Glutamate. L-Alanine + 2-Oxoglutarate <=> Pyruvate + L-Glutamate (R00258, EC 2.6.1.2). Catalysed by alanine-synthesizing transaminase: GII33_02535, GII33_16035.
- 2-Oxoglutarate => Succinyl-CoA. 2-Oxoglutarate + CoA + NAD+ <=> Succinyl-CoA + CO2 + NADH + H+ (R08549, EC 1.2.1.105). Catalysed by dihydrolipoyl dehydrogenase: lpdA (GII33_01665); multifunctional 2-oxoglutarate metabolism enzyme: GII33_07840.
- 2-Oxoadipate => Glutaryl-CoA. 2-Oxoadipate + CoA + NAD+ <=> Glutaryl-CoA + CO2 + NADH + H+ (R01933, EC 1.2.1.-). Catalysed by dihydrolipoyl dehydrogenase: lpdA.
- Pyruvate => Acetyl-CoA. Pyruvate + CoA + NAD+ <=> Acetyl-CoA + CO2 + NADH + H+ (R00209, EC 1.2.1.104). Catalysed by pyruvate dehydrogenase E1 component: aceE (GII33_14025); dihydrolipoyl dehydrogenase: lpdA; pyruvate dehydrogenase E2 component (dihydrolipoyllysine-residue acetyltransferase): sucB (GII33_13665).
- 3-Methyl-2-oxobutanoic acid => 2-Methylpropanoyl-CoA. 3-Methyl-2-oxobutanoic acid + CoA + NAD+ <=> 2-Methylpropanoyl-CoA + CO2 + NADH + H+ (R01210, EC 1.2.1.25). Catalysed by dihydrolipoyl dehydrogenase: lpdA; 2-oxoisovalerate dehydrogenase E2 component (dihydrolipoyl transacylase): GII33_03070.
- 2-Oxobutanoate <=> (S)-2-Aminobutanoate. (S)-2-Aminobutanoate + 2-Oxoglutarate <=> 2-Oxobutanoate + L-Glutamate (R10991, EC 2.6.1.42). Catalysed by branched-chain amino acid aminotransferase: GII33_13650.
- (S)-3-Methyl-2-oxopentanoic acid => (S)-2-Methylbutanoyl-CoA. (S)-3-Methyl-2-oxopentanoic acid + CoA + NAD+ <=> (S)-2-Methylbutanoyl-CoA + CO2 + NADH + H+ (R03171, EC 1.2.1.25). Catalysed by dihydrolipoyl dehydrogenase: lpdA; 2-oxoisovalerate dehydrogenase E2 component (dihydrolipoyl transacylase): GII33_03070.
- alpha-Isopropylmalate => (2R,3S)-3-Isopropylmalate. (2R,3S)-3-Isopropylmalate <=> alpha-Isopropylmalate (R10170, EC 4.2.1.33). Catalysed by 3-isopropylmalate/(R)-2-methylmalate dehydratase large subunit: leuC; 3-isopropylmalate/(R)-2-methylmalate dehydratase small subunit: leuD.
- (2R,3S)-3-Isopropylmalate => 4-Methyl-2-oxopentanoate. (2R,3S)-3-Isopropylmalate + NAD+ <=> 4-Methyl-2-oxopentanoate + CO2 + NADH + H+ (R10052, EC 1.1.1.85). Catalysed by 3-isopropylmalate dehydrogenase: GII33_12895, GII33_14675.
- 4-Methyl-2-oxopentanoate <=> L-Leucine. L-Leucine + 2-Oxoglutarate <=> 4-Methyl-2-oxopentanoate + L-Glutamate (R01090, EC 2.6.1.42). Catalysed by branched-chain amino acid aminotransferase: GII33_13650.
- 4-Methyl-2-oxopentanoate => 3-Methylbutanoyl-CoA. 4-Methyl-2-oxopentanoate + CoA + NAD+ <=> 3-Methylbutanoyl-CoA + CO2 + NADH + H+ (R01651, EC 1.2.1.25). Catalysed by dihydrolipoyl dehydrogenase: lpdA; 2-oxoisovalerate dehydrogenase E2 component (dihydrolipoyl transacylase): GII33_03070.
- 2-(2'-Methylthio)ethylmalic acid <=> 3-(2'-Methylthio)ethylmalic acid (R08620, EC 4.2.1.170). Catalysed by 3-isopropylmalate/(R)-2-methylmalate dehydratase large subunit: leuC.
- Links 2-Oxo-5-methylthiopentanoic acid and Homomethionine. 2-Oxo-5-methylthiopentanoic acid + L-Amino acid <=> Homomethionine + 2-Oxo acid (R08622, EC 2.6.1.-). Catalysed by branched-chain amino acid aminotransferase: GII33_13650.
- 2-(3'-Methylthio)propylmalic acid <=> 3-(3'-Methylthio)propylmalic acid (R08624, EC 4.2.1.170). Catalysed by 3-isopropylmalate/(R)-2-methylmalate dehydratase large subunit: leuC.
- Links 2-Oxo-6-methylthiohexanoic acid and Dihomomethionine. 2-Oxo-6-methylthiohexanoic acid + L-Amino acid <=> Dihomomethionine + 2-Oxo acid (R08626, EC 2.6.1.-). Catalysed by branched-chain amino acid aminotransferase: GII33_13650.
- 2-(4'-Methylthio)butylmalic acid <=> 3-(4'-Methylthio)butylmalic acid (R08628, EC 4.2.1.170). Catalysed by 3-isopropylmalate/(R)-2-methylmalate dehydratase large subunit: leuC.
- 2-(5'-Methylthio)pentylmalic acid <=> 3-(5'-Methylthio)pentylmalic acid (R08634, EC 4.2.1.170). Catalysed by 3-isopropylmalate/(R)-2-methylmalate dehydratase large subunit: leuC.
- 2-(6'-Methylthio)hexylmalic acid <=> 3-(6'-Methylthio)hexylmalic acid (R08641, EC 4.2.1.170). Catalysed by 3-isopropylmalate/(R)-2-methylmalate dehydratase large subunit: leuC.
- 2-(7'-Methylthio)heptylmalic acid <=> 3-(7'-Methylthio)heptylmalic acid (R08645, EC 4.2.1.170). Catalysed by 3-isopropylmalate/(R)-2-methylmalate dehydratase large subunit: leuC.

Modules complete in this genome:
- Valine/isoleucine biosynthesis, pyruvate => valine / 2-oxobutanoate => isoleucine (M00019)
- Ornithine biosynthesis, glutamate => ornithine (M00028)
- Ectoine biosynthesis, aspartate => ectoine (M00033)
- Citrate cycle, first carbon oxidation, oxaloacetate => 2-oxoglutarate (M00010)
- Citrate cycle, second carbon oxidation, 2-oxoglutarate => oxaloacetate (M00011)
- Leucine biosynthesis, 2-oxoisovalerate => 2-oxoisocaproate (M00432)
- Pyruvate oxidation, pyruvate => acetyl-CoA (M00307)
